One subsystem of AGORA2 Lactobacillus ruminis ATCC 27782, a genome-scale metabolic model of Lactobacillus ruminis ATCC 27782, version 2.01: 11 reactions and 11 genes.
Reactions are grouped by the subsystem they have in other AGORA2 strains.

- Amide + Water <-> R total + Ammonium in the cytoplasm. Amide hydrolase, encoded by bsh or bsh.
- L-arginine + Glyceraldehyde 3-phosphate <-> proton + L-N2-(2-Carboxyethyl)arginine + hydrogenphosphate in the cytoplasm. D-Glyceraldehyde 3-phosphate phosphatase, encoded by LRC_RS02605 or LRC_RS02605 or murA or murA.
- Peptidylproline-(Omega=0) <-> Peptidylproline-(Omega=180) in the cytoplasm. Peptidylproline Cis-Trans-Isomerase (EC 5.2.1.8), encoded by LRC_RS05800.
- tRNA-Containing-N7-Methylguanine + S-Adenosyl-L-homocysteine + proton <-> tRNA-Guanine + S-Adenosyl-L-methionine in the cytoplasm. S-Adenosyl-L-Methionine:tRNA Guanine N7-Methyltransferase; (EC 2.1.1.33), encoded by LRC_RS11830.
- 2-Hydroxymethylnaphthalene + Nicotinamide adenine dinucleotide <-> 2-Naphthaldehyde + proton + Nicotinamide adenine dinucleotide - reduced in the cytoplasm. alcohol:NAD+ oxidoreductase, encoded by adhE or LRC_RS03025 or LRC_RS08690.
- 1-Hydroxymethylnaphthalene + Nicotinamide adenine dinucleotide <-> 1-Naphthaldehyde + proton + Nicotinamide adenine dinucleotide - reduced in the cytoplasm. alcohol:NAD+ oxidoreductase, encoded by LRC_RS08690 or adhE or LRC_RS03025.
- Primary alcohol + Nicotinamide adenine dinucleotide <-> Aldehyde + proton + Nicotinamide adenine dinucleotide - reduced in the cytoplasm. primary_alcohol:NAD+ oxidoreductase, encoded by LRC_RS08690 or adhE or LRC_RS03025.
- [Acetyl-CoA carboxylase] phosphate + Water <-> [Acetyl-CoA carboxylase] + proton + hydrogenphosphate in the cytoplasm. [Acetyl-CoA carboxylase] phosphate phosphohydrolase, encoded by LRC_RS08515.
- Secondary alcohol + Nicotinamide adenine dinucleotide <-> proton + Ketone + Nicotinamide adenine dinucleotide - reduced in the cytoplasm. Secondary_alcohol:NAD+ oxidoreductase, encoded by LRC_RS08690 or adhE or LRC_RS03025.
- D-tagatofuranose 6-phosphate(2-) + CTP <-> D-tagatofuranose 1,6-bisphosphate(4-) + CDP + proton in the cytoplasm. CTP:D-Tagatose 6-Phosphate 1-Phosphotransferase, encoded by LRC_RS00290 or LRC_RS05980 or LRC_RS05980 or LRC_RS00290.
- D-tagatofuranose 6-phosphate(2-) + ITP(3-) <-> D-tagatofuranose 1,6-bisphosphate(4-) + proton + IDP(3-) in the cytoplasm. ITP:D-Tagatose 6-Phosphate 1-Phosphotransferase, encoded by LRC_RS00290 or LRC_RS05980 or LRC_RS05980 or LRC_RS00290.

Subsystem: Miscellaneous